Path2Models BMID000000141047: C5-Branched dibasic acid metabolism
Organism: Bifidobacterium bifidum (strain PRL2010)
6 reactions and 11 genes.
The model assigns no subsystems; reactions are grouped by the KEGG pathway of their KEGG reaction, so a group may be only a fragment of its pathway. Arrows are two-way because the pipeline did not curate directions.

- H2O + citraconate(2-) ⇌ D-erythro-3-methylmalate(2-) in the intracellular. R03898 (EC 4.2.1.35), encoded by BBPR_0210 or BBPR_0211. KEGG R03898.
- NADH(2-) + CO(2) + 2-oxobutanoate ⇌ D-erythro-3-methylmalate(2-) + NAD(+) in the intracellular. (2R,3S)-3-methylmalate:NAD+ oxidoreductase (EC 1.1.1.85, 1.1.1.n5), encoded by BBPR_0397. KEGG R00994.
- H2O + citraconate(2-) ⇌ D-citramalate(2-) in the intracellular. (R)-2-Methylmalate hydro-lyase (EC 4.2.1.35), encoded by BBPR_0210 or BBPR_0211. KEGG R03896.
- H(+) + 2 pyruvate ⇌ CO(2) + 2-acetyllactate in the intracellular. pyruvate:pyruvate acetaldehydetransferase (decarboxylating) (EC 2.2.1.6, 4.1.3.18), encoded by BBPR_0347 or BBPR_0348 or MetaCyc_GHBC_338_MONOMER or MetaCyc_GHBC_339_MONOMER. KEGG R00006, R00226.
- H(+) + 2-acetyllactate ⇌ CO(2) + (R)-acetoin in the intracellular. 2-Acetolactate carboxy-lyase (EC 4.1.1.5), encoded by BBPR_1562 or MetaCyc_GHBC_1510_MONOMER. KEGG R02947, R02948.
- CoA + itaconate(2-) + ATP ⇌ itaconyl-CoA(5-) + ADP + phosphate in the intracellular. Itaconate:CoA ligase (ADP-forming) (EC 6.2.1.5), encoded by BBPR_1008 or BBPR_1009. KEGG R02404.